SRR9274592.asm1 (Gibbons-Lab/2021_microbiome_course_data): Glyoxylate Metabolism
Organism: an organism or community that the file does not name
5 reactions and 4 genes.
The model file names no subsystems; reactions are grouped by the subsystem or pathway that their identifiers have in BiGG, VMH, KEGG or MetaCyc, so a group may be only a fragment of its pathway.

reaction | equation | compartment | EC | gene rule | PMID
Dehydroglycine Hydratase | Dehydroglycine + H2O + H+ => Glyoxylate + Ammonium | cytosol | - | none (spontaneous) | -
Glyoxalate carboligase | 2 Glyoxylate + H+ => 2-Hydroxy-3-oxopropanoate + CO2 | cytosol | 4.1.1.47 | k141_128_43 | -
Glycolate dehydrogenase (NAD) | Glyoxylate + H+ + NADH => Glycolate + NAD+ | cytosol | 1.1.1.26, 1.1.1.29, 1.1.1.79 | k141_43_13 or k141_47_220 | -
Glycolate dehydrogenase (NADP) | Glyoxylate + H+ + NADPH => Glycolate + NADP+ | cytosol | 1.1.1.79 | k141_43_13 or k141_47_220 | -
Glycerate kinase | ATP + (R)-Glycerate => 3-Phospho-D-glycerate + ADP + H+ | cytosol | 2.7.1.31 | k141_20_88 | -

Genes: k141_128_43, k141_20_88, k141_43_13, k141_47_220